# Cardiolipin Biosynthesis CL(10:0/a-13:0/24:0/i-24:0) (SMP0601197)

Organism: Rattus norvegicus
Category: Metabolite Pathway / Metabolic
Propagated by homology from SMP0179336

## Description
Cardiolipin (CL) is an important component of the inner mitochondrial membrane where it constitutes about 20% of the total lipid composition. It is essential for the optimal function of numerous enzymes that are involved in mitochondrial energy metabolism (Wikipedia). Cardiolipin biosynthesis occurs mainly in the mitochondria, but there also exists an alternative synthesis route for CDP-diacylglycerol that takes place in the endoplasmic reticulum. This second route may supplement this pathway. All membrane-localized enzymes are coloured dark green in the image. First, dihydroxyacetone phosphate (or glycerone phosphate) from glycolysis is used by the cytosolic enzyme glycerol-3-phosphate dehydrogenase [NAD(+)] to synthesize sn-glycerol 3-phosphate. Second, the mitochondrial outer membrane enzyme glycerol-3-phosphate acyltransferase esterifies an acyl-group to the sn-1 position of sn-glycerol 3-phosphate to form 1-acyl-sn-glycerol 3-phosphate (lysophosphatidic acid or LPA). Third, the enzyme 1-acyl-sn-glycerol-3-phosphate acyltransferase converts LPA into phosphatidic acid (PA or 1,2-diacyl-sn-glycerol 3-phosphate) by esterifying an acyl-group to the sn-2 position of the glycerol backbone. PA is then transferred to the inner mitochondrial membrane to continue cardiolipin synthesis. Fourth, magnesium-dependent phosphatidate cytidylyltransferase catalyzes the conversion of PA into CDP-diacylglycerol. Fifth, CDP-diacylglycerol--glycerol-3-phosphate 3-phosphatidyltransferase synthesizes phosphatidylglycerophosphate (PGP). Sixth, phosphatidylglycerophosphatase and protein-tyrosine phosphatase dephosphorylates PGP to form phosphatidylglycerol (PG). Last, cardiolipin synthase catalyzes the synthesis of cardiolipin by transferring a phosphatidyl group from a second CDP-diacylglycerol to PG. It requires a divalent metal cation cofactor.

## References
PMID 15057822, PMID 22673903, PMID 15489334, PMID 15632090